Transport, Outer Membrane Porin in Mycobacterium rhodesiae JS60
Subsystem of EMBL GEMs Mycobacterium rhodesiae JS60, a genome-scale metabolic model of Mycobacterium rhodesiae JS60. It holds 37 reactions and 2 genes.
The model file names no subsystems; reactions are grouped by the subsystem or pathway that their identifiers have in BiGG, VMH, KEGG or MetaCyc, so a group may be only a fragment of its pathway.

1. Agmatine transport via diffusion (extracellular to periplasm) (AGMtex)
   Agmatine [extracellular space] <=> Agmatine [periplasm]

2. Alpha-ketoglutarate transport via diffusion (extracellular to periplasm) (AKGtex)
   2-Oxoglutarate [extracellular space] <=> 2-Oxoglutarate [periplasm]

3. Allantoin transport via diffusion (extracellular to periplasm) (ALLTNtex)
   Allantoin [extracellular space] <=> Allantoin [periplasm]

4. Butanesulfonate transport via diffusion (extracellular to periplasm) (BUTSO3tex)
   Butanesulfonate [extracellular space] <=> Butanesulfonate [periplasm]

5. Calcium (Ca+2) transport via diffusion (extracellular to periplasm) (CA2tex), EC 3.6.3.8
   Calcium [extracellular space] <=> Calcium [periplasm]

6. Cadmium (Cd+2) transport via diffusion (extracellular to periplasm) (CD2tex)
   Cadmium [extracellular space] <=> Cadmium [periplasm]

7. Chloride (Cl-1) transport via diffusion (extracellular to periplasm) (CLtex)
   Chloride [extracellular space] <=> Chloride [periplasm]

8. L-carnitine transport via diffusion (extracellular to periplasm) (CRNtex)
   L-Carnitine [extracellular space] <=> L-Carnitine [periplasm]

9. Copper (Cu+2) transport via diffusion (extracellular to periplasm) (CU2tex)
   Cu2+ [extracellular space] <=> Cu2+ [periplasm]

10. D-arabinose transport via diffusion (extracellular to periplasm) (DARBtex)
   D Arabinose [extracellular space] <=> D Arabinose [periplasm]
   Genes: WP_005146563.1

11. Decanoate transport via diffusion (extracellular to periplasm) (DCAtex)
   Decanoate (n-C10:0) [extracellular space] <=> Decanoate (n-C10:0) [periplasm]

12. Ethanesulfonate transport via diffusion (extracellular to periplasm) (ETHSO3tex)
   Ethanesulfonate [extracellular space] <=> Ethanesulfonate [periplasm]

13. Iron (II) transport via diffusion (extracellular to periplasm) (FE2tex)
   Fe2+ [extracellular space] <=> Fe2+ [periplasm]

14. D-fructose transport via diffusion (extracellular to periplasm) (FRUtex)
   D-Fructose [extracellular space] <=> D-Fructose [periplasm]

15. D-galactose transport via diffusion (extracellular to periplasm) (GALtex)
   D-Galactose [extracellular space] <=> D-Galactose [periplasm]

16. Glucose transport via diffusion (extracellular to periplasm) (GLCtex)
   D-Glucose [extracellular space] <=> D-Glucose [periplasm]

17. Glycine betaine transport via diffusion (extracellular to periplasm) (GLYBtex)
   Glycine betaine [extracellular space] <=> Glycine betaine [periplasm]

18. Glycerol-3-phosphate transport via diffusion (extracellular to periplasm) (GLYC3Ptex)
   Glycerol 3-phosphate [extracellular space] <=> Glycerol 3-phosphate [periplasm]

19. Glycolate transport via diffusion (extracellular to periplasm) (GLYCLTtex)
   Glycolate [extracellular space] <=> Glycolate [periplasm]

20. Glycerol transport via diffusion (extracellular to periplasm) (GLYCtex)
   Glycerol [extracellular space] <=> Glycerol [periplasm]

21. Glutathione transport via diffusion (extracellular to periplasm) (GTHRDtex)
   Reduced glutathione [extracellular space] <=> Reduced glutathione [periplasm]

22. H2O transport via diffusion (extracellular to periplasm) (H2Otex)
   H2O [extracellular space] <=> H2O [periplasm]
   Genes: none (spontaneous)

23. 3-hydroxycinnamic acid transport via diffusion (extracellular to periplasm) (HCINNMtex)
   3-hydroxycinnamic acid [extracellular space] <=> 3-hydroxycinnamic acid [periplasm]

24. Mercury (Hg+2) transport via diffusion (extracellular to periplasm) (HG2tex)
   Hg2+ [extracellular space] <=> Hg2+ [periplasm]

25. 3-(3-hydroxyphenyl)propionate transport via diffusion (extracellular to periplasm) (HPPPNtex)
   3-(3-hydroxy-phenyl)propionate [extracellular space] <=> 3-(3-hydroxy-phenyl)propionate [periplasm]

26. Isethionate transport via diffusion (extracellular to periplasm) (ISETACtex)
   Isethionic acid [extracellular space] <=> Isethionic acid [periplasm]

27. Magnesium (Mg+2) transport via diffusion (extracellular to periplasm) (MG2tex)
   Magnesium [extracellular space] <=> Magnesium [periplasm]

28. Methanesulfonate transport via diffusion (extracellular to periplasm) (MSO3tex)
   Methanesulfonate [extracellular space] <=> Methanesulfonate [periplasm]

29. Ammonia transport via diffusion (extracellular to periplasm) (NH4tex)
   Ammonium [extracellular space] <=> Ammonium [periplasm]
   Genes: none (spontaneous)

30. Octanoate transport via diffusion (extracellular to periplasm) (OCTAtex)
   Octanoate (n-C8:0) [extracellular space] <=> Octanoate (n-C8:0) [periplasm]

31. Propionate transport via diffusion (PPAtex)
   Propionate (n-C3:0) [extracellular space] <=> Propionate (n-C3:0) [periplasm]

32. Sulfoaceate transport via diffusion (extracellular to periplasm) (SULFACtex)
   Sulfoacetate [extracellular space] <=> Sulfoacetate [periplasm]

33. Taurine transport via diffusion (extracellular to periplasm) (TAURtex)
   Taurine [extracellular space] <=> Taurine [periplasm]

34. L-threonine transport via diffusion (extracellular to periplasm) (THRtex)
   L-Threonine [extracellular space] <=> L-Threonine [periplasm]

35. Uracil transport via diffusion (extracellular to periplasm) (URAtex)
   Uracil [extracellular space] <=> Uracil [periplasm]

36. Urea transport via diffusion (extracellular to periplasm) (UREAtex)
   Urea [extracellular space] <=> Urea [periplasm]
   Genes: WP_005143267.1

37. Zinc (Zn+2) transport via diffusion (extracellular to periplasm) (Zn2tex)
   Zinc [extracellular space] <=> Zinc [periplasm]

Genes: WP_005146563.1, WP_005143267.1